One subsystem of OtherAsp_10_50_loc (panAsp-GEM), a genome-scale metabolic model of Aspergillus: 7 reactions and 5 genes.

- NAD+ + D-Sorbitol <=> NADH + H+ + D-Fructose in the cytoplasm. D-Glucitol:NAD+ 2-oxidoreductase (EC 1.1.1.14, 1.1.1.15), encoded by cluster_11986. Rhea 33034; KEGG R00875. Included by getKEGGModelForOrganism (using HMMs)
- NADP+ + D-Sorbitol <=> NADPH + H+ + alpha-D-Glucose in the cytoplasm. D-Glucitol:NADP+ 1-oxidoreductase (EC 1.1.1.21), encoded by cluster_7047. KEGG R01787. Included by getKEGGModelForOrganism (using HMMs)
- D-Fructose 1-phosphate <=> Glycerone phosphate + D-Glyceraldehyde in the cytoplasm. D-fructose 1-phosphate D-glyceraldehyde-3-phosphate-lyase (EC 4.1.2.13), encoded by cluster_14324. Rhea 30854; KEGG R02568. Included by getKEGGModelForOrganism (using HMMs)
- beta-D-Fructose 1,6-bisphosphate <=> Glycerone phosphate + D-Glyceraldehyde 3-phosphate in the cytoplasm. beta-D-fructose-1,6-bisphosphate D-glyceraldehyde-3-phosphate-lyase (glycerone-phosphate-forming) (EC 4.1.2.13), encoded by cluster_14324. KEGG R01070. Included by getKEGGModelForOrganism (using HMMs)
- ATP + beta-D-Fructose 6-phosphate <=> ADP + beta-D-Fructose 1,6-bisphosphate in the cytoplasm. ATP:D-fructose-6-phosphate 1-phosphotransferase (EC 2.7.1.11), encoded by cluster_10231. KEGG R04779. Included by getKEGGModelForOrganism (using HMMs)
- NADP+ + D-Sorbitol <=> NADPH + H+ + L-Sorbose in the cytoplasm. D-glucitol:NADP+ oxidoreductase (EC 1.1.1.289), encoded by cluster_382. Rhea 14612; KEGG R07346. Included by getKEGGModelForOrganism (using HMMs)
- L-Fucose <=> beta-L-Fucopyranose in the cytoplasm. R13144, no gene assigned. KEGG R13144. Included by getKEGGModelForOrganism (using HMMs). Spontaneous reaction

Genes: cluster_11986, cluster_14324, cluster_7047, cluster_10231, cluster_382

Subsystem: Fructose and mannose metabolism